Lactobacillus mellifer strain Bin4 (Tjmoutinho/Lactobacillus), a genome-scale metabolic model of Bombilactobacillus mellifer: subsystems with one or two reactions
The model file names no subsystems; reactions are grouped by the subsystem or pathway that their identifiers have in BiGG, VMH, KEGG or MetaCyc, so a group may be only a fragment of its pathway.

1. Isochorismate pyruvate-hydrolase, EC 3.3.2.1
   H2O + Isochorismate => Pyruvate + 2,3-Dihydroxy-2,3-dihydrobenzoate  (cytosol)
   Genes: 1218492_._5_._peg_._393
Subsystem: Biosynthesis of siderophore group nonribosomal peptides

1. S-ribosylhomocysteine lyase, EC 4.4.1.21
   S-Ribosylhomocysteine => Homocysteine + 4-5-dihydroxy-2-3-pentanedione  (cytosol)
   Genes: 1218492_._5_._peg_._267
Subsystem: S-adenosyl-L-methionine cycle I

1. 2-Hydroxy-6-oxo-octa-2,4-dienoate acylhydrolase, EC 3.7.1.-
   H2O + 2-Hydroxy-6-oxo-octa-2,4-dienoate <=> H+ + Propionate + Oxopent-4-enoate  (cytosol)
   Genes: 1218492_._5_._peg_._613
Subsystem: Ethylbenzene degradation

1. diphosphate phosphohydrolase, EC 3.6.1.1
   H2O + PPi => 2 Phosphate + H+  (cytosol)
   Genes: 1218492_._5_._peg_._994
Subsystem: (aminomethyl)phosphonate degradation

1. D-erythrose 4-phosphate:NAD+ oxidoreductase, EC 1.2.1.72
   H2O + NAD + D-Erythrose4-phosphate => NADH + 2 H+ + 4-Phosphoerythronate  (cytosol)
   Genes: 1218492_._5_._peg_._638
2. Pyridoxal 5-phosphate synthase
   L-Glutamine + Glyceraldehyde3-phosphate + D-Ribulose5-phosphate => 3 H2O + Phosphate + Pyridoxal phosphate + L-Glutamate + H+  (cytosol)
Subsystem: Vitamin B6 metabolism

1. 3-Carboxy-1-hydroxypropyl-ThPP:lipoamde, EC 1.2.4.2
   Lipoamide + 3-Carboxy-1-hydroxypropyl-ThPP <=> TPP + S-Succinyldihydrolipoamide  (cytosol)
   Genes: 1218492_._5_._peg_._1511
2. 2-Oxoglutarate:Thiamin diphosphate 2-oxidoreductase(decarboxylating, EC 1.2.4.2
   2-Oxoglutarate + TPP + H+ => CO2 + 3-Carboxy-1-hydroxypropyl-ThPP  (cytosol)
   Genes: 1218492_._5_._peg_._1511
Subsystem: Citrate cycle (TCA cycle)

1. CTP:ethanolamine-phosphate cytidylyltransferase, EC 2.7.7.14
   CTP + Ciliatine <=> PPi + H+ + CMPciliatine  (cytosol)
   Genes: 1218492_._5_._peg_._695
Subsystem: Phosphonate and phosphinate metabolism

1. N-(D-1-carboxyethyl)-beta-alanine:NAD+ oxidoreductase (beta-alanine-forming), EC 1.5.1.26
   H2O + NAD + beta-Alanopine <=> NADH + Pyruvate + H+ + beta-Alanine  (cytosol)
   Genes: 1218492_._5_._peg_._1017
Subsystem: pyruvate fermentation to opines

1. Acetyl-CoA:acetyl-CoA C-acetyltransferase, EC 2.3.1.9
   2 Acetyl-CoA <=> CoA + Acetoacetyl-CoA  (cytosol)
   Genes: 1218492_._5_._peg_._1315 or 1218492_._5_._peg_._1315
2. primary_alcohol:NAD+ oxidoreductase, EC 1.1.1.1, 1.1.1.71
   NAD + 1-Alcohol <=> NADH + H+ + RCHO  (cytosol)
   Genes: 1218492_._5_._peg_._1521 or 1218492_._5_._peg_._155 or 1218492_._5_._peg_._669
Subsystem: Fatty Acid Degradation

1. UDP-N-acetyl-D-mannosamine:N-acetyl-beta-D-glucosaminyldiphosphoundecaprenol beta-1,4-N-acetylmannosaminyltransferase, EC 2.4.1.187
   UDP-N-acetyl-D-mannosamine + Undecaprenyl diphospho N-acetyl-glucosamine <=> UDP + N-Acetyl-beta-D-mannosaminyl-1,4-N-acetyl-D- glucosaminyldiphosphoundecaprenol  (cytosol)
   Genes: 1218492_._5_._peg_._1352
Subsystem: poly(ribitol phosphate) wall teichoic acid biosynthesis I (B. subtilis)

1. rxn07312, EC 2.1.1.41
   S-Adenosyl-L-methionine + Cycloartenol <=> S-Adenosyl-homocysteine + H+ + 24-Methylenecycloartanol  (cytosol)
   Genes: 1218492_._5_._peg_._1018
2. S-Adenosyl-L-methionine:zymosterol C-methyltransferase, EC 2.1.1.41
   S-Adenosyl-L-methionine + Zymosterol <=> S-Adenosyl-homocysteine + H+ + Fecosterol  (cytosol)
   Genes: 1218492_._5_._peg_._1018
Subsystem: Steroid biosynthesis

1. Sphingomyelin cholinephosphohydrolase, EC 3.1.4.12
   H2O + Sphingomyelin <=> H+ + Ceramide + Phosphocholine  (cytosol)
   Genes: 1218492_._5_._peg_._1409
2. Acylneuraminyl hydrolase, EC 3.2.1.18
   Neu5Ac + Cerebroside <=> H2O + GM4  (cytosol)
   Genes: 1218492_._5_._peg_._785
Subsystem: Sphingolipid metabolism

1. sucrose:sucrose 1'-beta-D-fructosyltransferase, EC 2.4.1.99
   2 Sucrose <=> D-Glucose + 1F-beta-D-Fructosylsucrose  (cytosol)
   Genes: 1218492_._5_._peg_._1350
Subsystem: fructan biosynthesis

1. glycerol transport in/out via diffusion reversible
   Glycerol [cytosol] <=> Glycerol [extracellular]
   Genes: 1218492_._5_._peg_._1607
Subsystem: glycerol degradation I

1. ATP:3'-dephospho-CoA 5-triphosphoribosyltransferase, EC 2.4.2.52, 2.7.8.25
   ATP + Dephospho-CoA <=> Adenine + 2'-(5''-triphosphoribosyl)-3'-dephospho-CoA  (cytosol)
   Genes: 1218492_._5_._peg_._1148
Subsystem: citrate lyase activation

1. rxn03762, EC 2.5.1.66
   L-Arginine + Glyceraldehyde3-phosphate <=> Phosphate + H+ + L-N2-(2-Carboxyethyl)arginine  (cytosol)
   Genes: 1218492_._5_._peg_._1437
Subsystem: Clavulanic acid biosynthesis

1. acetyl-CoA:acetoacetyl-CoA C-acetyltransferase (thioester-hydrolysing, carboxymethyl-forming), EC 2.3.3.10, 4.1.3.5
   H2O + Acetyl-CoA + Acetoacetyl-CoA => CoA + H+ + HMG-CoA  (cytosol)
   Genes: 1218492_._5_._peg_._1313
Subsystem: Synthesis and degradation of ketone bodies

1. rxn07261, EC 2.7.8.1
   CMP + 2 H+ + Plasmenylethanolamine <=> CDPethanolamine + 1-Alkenyl-2-acylglycerol  (cytosol)
   Genes: 1218492_._5_._peg_._1109
2. CDPethanolamine:1-alkyl-2-acylglycerol ethanolaminephosphotransferase, EC 2.7.8.1
   CDPethanolamine + 1-Alkyl-2-acylglycerol <=> CMP + 2 H+ + 1-Alkyl-2-acylglycerophosphoethanolamine  (cytosol)
   Genes: 1218492_._5_._peg_._1109
Subsystem: Ether lipid metabolism

1. ATP:lipoate adenylyltransferase, EC 2.7.7.63
   ATP + Lipoate <=> PPi + Lipoyl-AMP  (cytosol)
   Genes: 1218492_._5_._peg_._201
Subsystem: Lipoic acid metabolism

1. S-Adenosyl-L-methionine:tyramine N-methyltransferase, EC 2.1.1.27
   S-Adenosyl-L-methionine + Tyramine <=> S-Adenosyl-homocysteine + H+ + N-Methyltyramine  (cytosol)
   Genes: 1218492_._5_._peg_._610
2. 3,4-Dihydroxyphenylethyleneglycol:NAD+ oxidoreductase, EC 1.1.1.1
   NAD + 3,4-Dihydroxyphenylethyleneglycol <=> NADH + H+ + 3,4-Dihydroxymandelaldehyde  (cytosol)
   Genes: 1218492_._5_._peg_._1521 or 1218492_._5_._peg_._155 or 1218492_._5_._peg_._669
Subsystem: Tyrosine metabolism

1. UDP galactose:undecaprenyl-phosphate galactose phosphotransferase, EC 2.7.8.6
   UDP-galactose + Undecaprenylphosphate <=> UMP + alpha-D-Galactosyl-diphosphoundecaprenol  (cytosol)
   Genes: 1218492_._5_._peg_._1276
Subsystem: succinoglycan biosynthesis

1. rxn07622, EC 3.7.1.-
   H2O + Dihydrophloroglucinol <=> H+ + 3-Hydroxy-5-oxohexanoate  (cytosol)
   Genes: 1218492_._5_._peg_._613
Subsystem: Aminobenzoate degradation

1. rxn06905, EC 3.7.1.-
   H2O + 6-Oxo-2-hydroxy-7-(4'-chlorophenyl)-3,8,8-trichloroocta-2E,4E,7E- trienoate <=> H+ + 2-(4'-Chlorophenyl)-3,3-dichloropropenoate + 2-Hydroxy-3-chloropenta-2,4-dienoate  (cytosol)
   Genes: 1218492_._5_._peg_._613
Subsystem: DDT degradation

1. trans-3-Chloro-2-propene-1-ol:NAD+ oxidoreductase, EC 1.1.1.1
   NAD + trans-3-Chloro-2-propene-1-ol <=> NADH + H+ + 3-Chloroallyl aldehyde  (cytosol)
   Genes: 1218492_._5_._peg_._1521 or 1218492_._5_._peg_._155 or 1218492_._5_._peg_._669
2. cis-3-Chloro-2-propene-1-ol:NAD+ oxidoreductase, EC 1.1.1.1
   NAD + cis-3-Chloro-2-propene-1-ol <=> NADH + H+ + cis-3-Chloroallyl aldehyde  (cytosol)
   Genes: 1218492_._5_._peg_._1521 or 1218492_._5_._peg_._155 or 1218492_._5_._peg_._669
Subsystem: Chloroalkane and chloroalkene degradation

1. S-Adenosyl-L-methionine:5,7,4'-trihydroxyflavone 4'-O-methyltransferase, EC 2.1.1.75
   S-Adenosyl-L-methionine + Apigenin <=> S-Adenosyl-homocysteine + H+ + Acacetin  (cytosol)
   Genes: 1218492_._5_._peg_._643
Subsystem: Flavone and flavonol biosynthesis

1. (R)-Acetoin racemase, EC 5.1.2.4
   ACTN <=> (S)-Acetoin  (cytosol)
   Genes: 1218492_._5_._peg_._167 or 1218492_._5_._peg_._813 or 1218492_._5_._peg_._882
Subsystem: Butanoate metabolism

1. N-Formyl-L-aspartate amidohydrolase, EC 3.5.1.15, 3.5.1.8
   H2O + N-Formyl-L-aspartate <=> L-Aspartate + Formate  (cytosol)
   Genes: 1218492_._5_._peg_._419
2. 5-Formiminotetrahydrofolate:L-glutamate N-formiminotransferase, EC 2.1.2.5
   L-Glutamate + 5-Formiminotetrahydrofolate <=> Tetrahydrofolate + N-Formimino-L-glutamate  (cytosol)
   Genes: 1218492_._5_._peg_._808
Subsystem: Histidine metabolism

1. Farnesyl diphosphate:Isopentenyl diphosphate farnesyl cistransferase, EC 2.5.1.-
   Isopentenyldiphosphate + Farnesyldiphosphate => PPi + H+ + trans,trans,cis-Geranylgeranyl diphosphate  (cytosol)
   Genes: 1218492_._5_._peg_._845
Subsystem: rubber biosynthesis

1. beta-alanyl-CoA ammonia-lyase (acryloyl-CoA-forming), EC 4.3.1.6
   beta-Alanyl-CoA <=> NH3 + Acrylyl-CoA  (cytosol)
   Genes: 1218492_._5_._peg_._387
Subsystem: beta-Alanine metabolism

1. nitrite:NADP+ oxidoreductase, EC 1.7.1.2, 1.7.1.3
   H2O + NADP + Nitrite <=> NADPH + H+ + Nitrate  (cytosol)
   Genes: 1218492_._5_._peg_._1284
Subsystem: Nitrogen metabolism

1. dimethylallyl-diphosphate:leachianone-G 2''-dimethylallyltransferase, EC 2.5.1.71
   DMAPP + Leachianone G <=> PPi + H+ + Sophoraflavanone G  (cytosol)
   Genes: 1218492_._5_._peg_._720
Subsystem: sophoraflavanone G biosynthesis

1. galactitol-1-phosphate:NAD+ oxidoreductase, EC 1.1.1.251
   NAD + Galactitol 1-phosphate <=> NADH + L-Tagatose 6-phosphate  (cytosol)
   Genes: 1218492_._5_._peg_._158 or 1218492_._5_._peg_._1637
Subsystem: galactitol degradation

1. Phosphoenolpyruvate:glycerone phosphotransferase, EC 2.7.1.121
   Phosphoenolpyruvate + Glycerone <=> Pyruvate + Glycerone-phosphate  (cytosol)
   Genes: (1218492_._5_._peg_._1615 or 1218492_._5_._peg_._901) or (1218492_._5_._peg_._1614 or 1218492_._5_._peg_._900)
Subsystem: glycerol degradation V

1. rxn11040, EC 1.1.1.343, 1.1.1.44
   NAD + 6-Phospho-D-gluconate <=> NADH + CO2 + D-Ribulose5-phosphate  (cytosol)
   Genes: 1218492_._5_._peg_._700
Subsystem: heterolactic fermentation

1. F(1)-ATPase, EC 3.6.3.14, 7.1.2.2
   ADP [cytosol] + Phosphate [cytosol] + 4 H+ [extracellular] <=> H2O [cytosol] + ATP [cytosol] + 3 H+ [cytosol]
   Genes: 1218492_._5_._peg_._1140 and 1218492_._5_._peg_._1141 and 1218492_._5_._peg_._1142
Subsystem: ATP biosynthesis

1. S-adenosyl-L-methionine:uroporphyrinogen-III C-methyltransferase, EC 2.1.1.107
   S-Adenosyl-L-methionine + UroporphyrinogenIII <=> S-Adenosyl-homocysteine + H+ + Precorrin 1  (cytosol)
   Genes: 1218492_._5_._peg_._616
2. S-adenosyl-L-methionine:precorrin-1 C-methyltransferase, EC 2.1.1.107
   S-Adenosyl-L-methionine + Precorrin 1 <=> S-Adenosyl-homocysteine + Precorrin 2  (cytosol)
   Genes: 1218492_._5_._peg_._616
Subsystem: adenosylcobalamin biosynthesis II (aerobic)

1. alanine racemase, EC 5.1.1.1
   L-Alanine <=> D-Alanine  (cytosol)
   Genes: 1218492_._5_._peg_._1430 or 1218492_._5_._peg_._1569
2. D-AlanineD-Alanine ligase (ADP-forming), EC 6.3.2.4
   ATP + 2 D-Alanine => ADP + Phosphate + H+ + Ala-Ala  (cytosol)
Subsystem: D-Alanine metabolism

1. 2-Hydroxy-6-oxo-(2'-aminophenyl)-hexa-2,4-dienoate benzoylhydrolase, EC 3.7.1.-, 3.7.1.13
   H2O + 2-Hydroxy-6-oxo-(2'-aminophenyl)-hexa-2,4-dienoate <=> H+ + Anthranilate + Oxopent-4-enoate  (cytosol)
   Genes: 1218492_._5_._peg_._613
Subsystem: Dioxin degradation

1. CTP:3-deoxy-D-manno-octulosonate cytidylyltransferase, EC 2.7.7.38
   CTP + KDO => PPi + H+ + CMP-KDO  (cytosol)
   Genes: 1218492_._5_._peg_._846
Subsystem: Lipopolysaccharide biosynthesis

1. D-lactate dehydrogenase, EC 1.1.-.-, 1.1.2.4, 1.1.5.-
   D-Lactate + Ubiquinone-8 => Pyruvate + Ubiquinol-8  (cytosol)
   Genes: 1218492_._5_._peg_._1192 or 1218492_._5_._peg_._1499 or 1218492_._5_._peg_._188 or 1218492_._5_._peg_._886
Subsystem: superpathway of methylglyoxal degradation

1. dihydronicotinamide adenine dinucleotide-coenzyme Q reductase, EC 1.6.5.2, 1.6.5.3, 1.6.5.9
   NADH + H+ + Ubiquinone-8 => NAD + Ubiquinol-8  (cytosol)
   Genes: 1218492_._5_._peg_._1711
Subsystem: aerobic respiration I (cytochrome c)

1. 2'-hydroxybiphenyl-2-sulfinate sulfohydrolase, EC 3.13.1.3
   H2O + 2'-Hydroxybiphenyl-2-sulfinate <=> Sulfite + 2-Biphenylol  (cytosol)
   Genes: 1218492_._5_._peg_._893
Subsystem: dibenzothiophene desulfurization

1. acetyl-CoA:acetoin O-acetyltransferase, EC 2.3.1.190
   NAD + CoA + ACTN <=> NADH + Acetyl-CoA + H+ + Acetaldehyde  (cytosol)
   Genes: 1218492_._5_._peg_._1092 and 1218492_._5_._peg_._1093 and 1218492_._5_._peg_._1094 and 1218492_._5_._peg_._1095
Subsystem: acetoin degradation

1. rxn02896, EC 5.1.1.17
   Isopenicillin N <=> Penicillin N  (cytosol)
   Genes: 1218492_._5_._peg_._255
Subsystem: Penicillin and cephalosporin biosynthesis

1. violaxanthin-neoxanthin isomerase (epoxide-opening), EC 5.3.99.9
   Violaxanthin <=> Neoxanthin  (cytosol)
   Genes: 1218492_._5_._peg_._1488 or 1218492_._5_._peg_._469
2. violaxanthin-neoxanthin isomerase (epoxide-opening), EC 5.3.99.9
   9'-cis-Neoxanthin <=> 9-cis-Violaxanthin  (cytosol)
   Genes: 1218492_._5_._peg_._1488 or 1218492_._5_._peg_._469
Subsystem: Carotenoid biosynthesis

1. (Z)-phenylacetaldehyde-oxime hydro-lyase, EC 4.99.1.7
   (Z)-Phenylacetaldehyde oxime <=> H2O + Benzyl cyanide  (cytosol)
   Genes: 1218492_._5_._peg_._1430
Subsystem: Cyanoamino acid metabolism

1. ATP:selenide, water phosphotransferase, EC 2.7.9.3
   H2O + ATP + Selenide <=> Phosphate + AMP + 2 H+ + Selenophosphate  (cytosol)
   Genes: 1218492_._5_._peg_._257
Subsystem: Selenocompound metabolism

1. Trichloroethanol:NAD+ oxidoreductase, EC 1.1.1.1
   NADH + H+ + Chloral hydrate <=> H2O + NAD + Trichloroethanol  (cytosol)
   Genes: 1218492_._5_._peg_._1521 or 1218492_._5_._peg_._155 or 1218492_._5_._peg_._669
Subsystem: Metabolism of xenobiotics by cytochrome P450

1. ATP:glycerol 3-phosphotransferase, EC 2.7.1.30
   ATP + Glycerol <=> ADP + H+ + Glycerol-3-phosphate  (cytosol)
   Genes: 1218492_._5_._peg_._989
2. Glycerol:NAD+ oxidoreductase, EC 1.1.1.-, 1.1.1.1, 1.1.1.21
   NAD + Glycerol <=> NADH + H+ + D-Glyceraldehyde  (cytosol)
   Genes: 1218492_._5_._peg_._1521 or 1218492_._5_._peg_._155 or 1218492_._5_._peg_._669
Subsystem: Glycerolipid metabolism

1. CMP-N-acetylneuraminate:alpha-N-acetylneuraminyl-2,3-beta-D-galactoside alpha-2,8-N-acetylneuraminyltransferase, EC 2.4.99.8
   CMP-N-acetylneuraminate + GM3 <=> CMP + H+ + GD3  (cytosol)
   Genes: 1218492_._5_._peg_._802
Subsystem: Glycosphingolipid biosynthesis - ganglio series

1. S-methylmethionine homocysteine transmethylase, EC 2.1.1.10
   Homocysteine + S-Methyl-L-methionine <=> 2 L-Methionine + H+  (cytosol)
   Genes: 1218492_._5_._peg_._631
Subsystem: L-methionine salvage from L-homocysteine

1. rxn04658, EC 1.2.1.-
   NADPH + H+ + N2-Acetyl-L-aminoadipyl-delta-phosphate => NADP + Phosphate + N2-Acetyl-L-aminoadipate semialdehyde  (cytosol)
   Genes: 1218492_._5_._peg_._1171
Subsystem: L-lysine biosynthesis V

1. biuret amidohydrolase, EC 3.5.1.84
   H2O + Biuret <=> NH3 + Allophanate  (cytosol)
   Genes: 1218492_._5_._peg_._1076
Subsystem: Atrazine degradation

1. 2-Oxoglutarate dehydrogenase complex, EC 1.2.1.M9, 1.2.4.2, 1.8.1.4
   NAD + CoA + 2-Oxoglutarate <=> NADH + CO2 + Succinyl-CoA  (cytosol)
   Genes: 1218492_._5_._peg_._1511
Subsystem: superpathway of cytosolic glycolysis (plants), pyruvate dehydrogenase and TCA cycle

1. 5'-deoxy-5-fluorocytidine aminohydrolase, EC 3.5.4.5
   H2O + H+ + 5'-Deoxy-5-fluorocytidine <=> NH3 + Doxifluridine  (cytosol)
   Genes: 1218492_._5_._peg_._799
Subsystem: Drug metabolism - other enzymes

1. methyloxaloacetate carboxy-lyase (2-oxobutanoate-forming), EC 4.1.1.3
   CO2 + 2-Oxobutyrate <=> H+ + Methyloxaloacetate  (cytosol)
   Genes: 1218492_._5_._peg_._954
Subsystem: C5-Branched dibasic acid metabolism

1. ATP:Sedoheptulose 7-phosphate 1-phosphotransferase, EC 2.7.1.11
   ATP + Sedoheptulose7-phosphate <=> ADP + H+ + Sedoheptulose 1,7-bisphosphate  (cytosol)
   Genes: 1218492_._5_._peg_._1036 or 1218492_._5_._peg_._1234
Subsystem: sedoheptulose bisphosphate bypass

1. dTDP-4-amino-4,6-dideoxy-D-glucose ammonia-lyase(dTDP-3-oxo-4,6-dideoxy-D-glucose-forming), EC 4.3.1.-
   dTDP-4-amino-4,6-dideoxy-D-glucose <=> NH3 + dTDP-3-oxo-4,6-dideoxy-D-glucose  (cytosol)
   Genes: 1218492_._5_._peg_._245
Subsystem: Polyketide sugar unit biosynthesis

1. D-glucose-6-phosphate:NADP+ 1-oxidoreductase, EC 1.1.1.363, 1.1.1.49
   NADP + D-glucose-6-phosphate <=> NADPH + H+ + 6-phospho-D-glucono-1-5-lactone  (cytosol)
   Genes: 1218492_._5_._peg_._536
Subsystem: pentose phosphate pathway (oxidative branch) I

1. UDP-N-acetyl-D-glucosamine:undecaprenyl-phosphate N-acetyl-D-glucosamine phosphotransferase, EC 2.7.8.33
   UDP-N-acetylglucosamine + Undecaprenylphosphate => UMP + Undecaprenyl diphospho N-acetyl-glucosamine  (cytosol)
Subsystem: enterobacterial common antigen biosynthesis

1. (S)-3-methyl-2-oxopentanoate:NAD+ 2-oxidoreductase (CoA-methylbutanoylating), EC 1.2.1.-, 1.2.1.25
   NAD + CoA + 3MOP => NADH + CO2 + 2-Methylbutyryl-CoA  (cytosol)
Subsystem: L-isoleucine degradation I

1. 4-methyl-2-oxopentanoate:NAD+ oxidoreductase (CoA-mehtylpropanoylating), EC 1.2.1.25
   NAD + CoA + 4MOP => NADH + CO2 + Isovaleryl-CoA  (cytosol)
Subsystem: L-leucine degradation I